AGORA 1.03 Prevotella timonensis CRIS 5C-B1: Tetrahydrobiopterin metabolism
Organism: Prevotella timonensis CRIS 5C-B1
3 reactions and 2 genes.

- 6,7-dihydrobiopterin + proton + Nicotinamide adenine dinucleotide - reduced → Nicotinamide adenine dinucleotide + 5,6,7,8-tetrahydrobiopterin in the cytosol. 6, 7-Dihydropteridine Reductase (EC 1.5.1.34), encoded by g.2933.peg.2346.
- GTP + Water → 7,8-dihydroneopterin 3-triphosphate(4-) + Formate + proton in the cytosol. GTP Cyclohydrolase I (EC 3.5.4.16), encoded by 679189.3.peg.660.
- 6,7-dihydrobiopterin + proton + Nicotinamide adenine dinucleotide phosphate - reduced → Nicotinamide adenine dinucleotide phosphate + 5,6,7,8-tetrahydrobiopterin in the cytosol. NADPH:6, 7-Dihydropteridine Oxidoreductase Ec:1.5.1.34, encoded by g.2933.peg.2346.